180_genome (pavan-kumar-s/community_modelling): 4-amino-2-methyl-5-diphosphomethylpyrimidine biosynthesis
Organism: an organism or community that the file does not name
3 reactions and 2 genes.

- H2O + NAD + AIR → 4 H+ + NADH + 2 Formate + 4-Amino-5-phosphomethyl-2-methylpyrimidine in the cytosol. 4-amino-2-methyl-5-phosphomethylpyrimidine synthetase (EC 4.1.99.17), encoded by NODE_1_998078_996774.
- H+ + ATP + 4-Amino-5-phosphomethyl-2-methylpyrimidine ⇌ ADP + 4-Amino-2-methyl-5-diphosphomethylpyrimidine in the cytosol. ATP:4-amino-2-methyl-5-phosphomethylpyrimidine phosphotransferase (EC 2.7.4.7), encoded by NODE_1_1202217_1201444.
- S-Adenosyl-L-methionine + AIR → 2 H+ + Formate + L-Methionine + 4-Amino-5-phosphomethyl-2-methylpyrimidine + 5'-Deoxyadenosine + CO in the cytosol. thiC (gene name) (EC 4.1.99.17), encoded by NODE_1_998078_996774.

Genes: NODE_1_1202217_1201444, NODE_1_998078_996774